Glutathione metabolism in Leuconostoc gelidum (strain JB7)
Subsystem of Path2Models BMID000000142171, a genome-scale metabolic model of Leuconostoc gelidum (strain JB7). It holds 7 reactions and 8 genes.
The model assigns no subsystems; reactions are grouped by the KEGG pathway of their KEGG reaction, so a group may be only a fragment of its pathway. Arrows are two-way because the pipeline did not curate directions.

1. 6-phospho-D-gluconate:NADP+ 2-oxidoreductase (decarboxylating), EC 1.1.1.-, 1.1.1.44
   CO(2) + D-ribulose 5-phosphate(2-) + NADPH <=> 6-phosphonatooxy-D-gluconate + NADP(+)  (intracellular)
   Genes: gndA [C269_04590] or gnd [C269_06710]

2. D-glucose-6-phosphate:NADP+ 1-oxidoreductase, EC 1.1.1.49
   H(+) + 6-O-phosphono-D-glucono-1,5-lactone + NADPH <=> NADP(+) + beta-D-glucose 6-phosphate(2-)  (intracellular)
   Genes: zwf [C269_00775]

3. glutathione:NADP+ oxidoreductase, EC 1.6.4.2, 1.8.1.7
   H(+) + glutathione disulfide(2-) + NADPH <=> NADP(+) + 2 glutathione  (intracellular)
   Genes: C269_RS00970 [C269_00970] or C269_RS08875 [C269_08785]

4. glutathione:hydrogen-peroxide oxidoreductase, EC 1.11.1.9
   hydrogen peroxide + 2 glutathione <=> glutathione disulfide(2-) + 2 H2O  (intracellular)
   Genes: C269_RS04915 [C269_04920]

5. R04951, EC 3.4.11.1, 3.4.11.2, 3.4.11.23, 3.4.13.-
   H2O + R-S-Cysteinylglycine <=> S-alkyl-L-cysteine + glycine  (intracellular)
   Genes: C269_RS06755 [C269_06810]

6. L-cysteinylglycine dipeptidase, EC 3.4.11.1, 3.4.11.2, 3.4.11.23, 3.4.13.-, 3.4.13.18, 3.4.13.3
   H2O + L-cysteinylglycine <=> glycine + L-cysteine zwitterion  (intracellular)
   Genes: C269_RS06755 [C269_06810]

7. L-glutamate:L-cysteine gamma-ligase (ADP-forming), EC 6.3.2.2
   H(+) + L-gamma-glutamyl-L-cysteinate(1-) + ADP + phosphate <=> ATP + L-cysteine zwitterion + L-glutamate  (intracellular)
   Genes: C269_RS00625 [C269_00630]

Genes: gndA, gnd, zwf, C269_RS06755, C269_RS04915, C269_RS00625, C269_RS00970, C269_RS08875